Pathway: Metabolic pathways - Modestobacter sp. L9-4 (part 1 of 4)
KEGG pathway mom01100
Organism: Modestobacter sp. L9-4 (Prokaryotes > Bacteria > Actinomycetota > Modestobacter)
Genes are placed on KEGG's reference pathway by orthology. The organism may not use every step.
Only part of this genome's gene assignments is listed here.
Class: Pathway map

De novo purine biosynthesis, PRPP + glutamine => IMP (module M00048, complete in this genome)
1) 5-Phospho-alpha-D-ribose 1-diphosphate + L-Glutamine <=> 5-Phosphoribosylamine. 5-Phosphoribosylamine + Diphosphate + L-Glutamate <=> L-Glutamine + 5-Phospho-alpha-D-ribose 1-diphosphate + H2O (R01072, EC 2.4.2.14). Catalysed by amidophosphoribosyltransferase: purF (KUM42_08425).
2) 5-Phosphoribosylamine <=> 5'-Phosphoribosylglycinamide. ATP + 5-Phosphoribosylamine + Glycine <=> ADP + Orthophosphate + 5'-Phosphoribosylglycinamide (R04144, EC 6.3.4.13). Catalysed by phosphoribosylamine---glycine ligase: purD (KUM42_08525).
3) 5'-Phosphoribosylglycinamide <=> 5'-Phosphoribosyl-N-formylglycinamide. 10-Formyltetrahydrofolate + 5'-Phosphoribosylglycinamide <=> Tetrahydrofolate + 5'-Phosphoribosyl-N-formylglycinamide (R04325, EC 2.1.2.2). Catalysed by phosphoribosylglycinamide formyltransferase 1: purN (KUM42_06890). Alternatively: Formate + ATP + 5'-Phosphoribosylglycinamide <=> ADP + Orthophosphate + 5'-Phosphoribosyl-N-formylglycinamide (R06974, EC 6.3.1.21). Catalysed by phosphoribosylglycinamide formyltransferase 2: purT (KUM42_16040).
4) 5'-Phosphoribosyl-N-formylglycinamide <=> 2-(Formamido)-N1-(5'-phosphoribosyl)acetamidine. ATP + 5'-Phosphoribosyl-N-formylglycinamide + L-Glutamine + H2O <=> ADP + Orthophosphate + 2-(Formamido)-N1-(5'-phosphoribosyl)acetamidine + L-Glutamate (R04463, EC 6.3.5.3). Catalysed by phosphoribosylformylglycinamidine synthase subunit PurS: purS (KUM42_08470); phosphoribosylformylglycinamidine synthase subunit PurQ / glutaminase: purQ (KUM42_08465); phosphoribosylformylglycinamidine synthase subunit PurL: purL (KUM42_08460).
5) 2-(Formamido)-N1-(5'-phosphoribosyl)acetamidine <=> Aminoimidazole ribotide. ATP + 2-(Formamido)-N1-(5'-phosphoribosyl)acetamidine <=> ADP + Orthophosphate + Aminoimidazole ribotide (R04208, EC 6.3.3.1). Catalysed by phosphoribosylformylglycinamidine cyclo-ligase: purM (KUM42_08420).
6) Aminoimidazole ribotide <=> 5-Carboxyamino-1-(5-phospho-D-ribosyl)imidazole. Reaction R07404.
7) 5-Carboxyamino-1-(5-phospho-D-ribosyl)imidazole <=> 1-(5-Phospho-D-ribosyl)-5-amino-4-imidazolecarboxylate (R07405, EC 5.4.99.18). Catalysed by 5-(carboxyamino)imidazole ribonucleotide mutase: purE (KUM42_06580).
8) 1-(5-Phospho-D-ribosyl)-5-amino-4-imidazolecarboxylate <=> 1-(5'-Phosphoribosyl)-5-amino-4-(N-succinocarboxamide)-imidazole. Reaction R04591.
9) 1-(5'-Phosphoribosyl)-5-amino-4-(N-succinocarboxamide)-imidazole <=> 1-(5'-Phosphoribosyl)-5-amino-4-imidazolecarboxamide. 1-(5'-Phosphoribosyl)-5-amino-4-(N-succinocarboxamide)-imidazole <=> Fumarate + 1-(5'-Phosphoribosyl)-5-amino-4-imidazolecarboxamide (R04559, EC 4.3.2.2). Catalysed by adenylosuccinate lyase: purB (KUM42_08505).
10) 1-(5'-Phosphoribosyl)-5-amino-4-imidazolecarboxamide <=> 1-(5'-Phosphoribosyl)-5-formamido-4-imidazolecarboxamide. 10-Formyltetrahydrofolate + 1-(5'-Phosphoribosyl)-5-amino-4-imidazolecarboxamide <=> Tetrahydrofolate + 1-(5'-Phosphoribosyl)-5-formamido-4-imidazolecarboxamide (R04560, EC 2.1.2.3). Catalysed by phosphoribosylaminoimidazolecarboxamide formyltransferase / IMP cyclohydrolase: purH (KUM42_06885).
11) 1-(5'-Phosphoribosyl)-5-formamido-4-imidazolecarboxamide <=> IMP. IMP + H2O <=> 1-(5'-Phosphoribosyl)-5-formamido-4-imidazolecarboxamide (R01127, EC 3.5.4.10). Catalysed by phosphoribosylaminoimidazolecarboxamide formyltransferase / IMP cyclohydrolase: purH.

Glycolysis (Embden-Meyerhof pathway), glucose => pyruvate (module M00001, complete in this genome)
1) alpha-D-Glucose <=> alpha-D-Glucose 6-phosphate. ATP + alpha-D-Glucose <=> ADP + alpha-D-Glucose 6-phosphate (R01786, EC 2.7.1.2). Catalysed by glucokinase: KUM42_02940, KUM42_18285.
2) alpha-D-Glucose 6-phosphate <=> D-Fructose 6-phosphate (R13199, EC 5.3.1.9). Catalysed by glucose-6-phosphate isomerase: pgi (KUM42_04655); glucose-6-phosphate isomerase, archaeal: KUM42_14310.
3) D-Fructose 6-phosphate <=> D-Fructose 1,6-bisphosphate. ATP + D-Fructose 6-phosphate <=> ADP + D-Fructose 1,6-bisphosphate (R00756, EC 2.7.1.11). Catalysed by ATP-dependent phosphofructokinase / diphosphate-dependent phosphofructokinase: KUM42_10615.
4) D-Fructose 1,6-bisphosphate <=> Glycerone phosphate + D-Glyceraldehyde 3-phosphate (R01068, EC 4.1.2.13). Catalysed by fructose-bisphosphate aldolase, class II: fbaA (KUM42_08565).
5) Glycerone phosphate <=> D-Glyceraldehyde 3-phosphate. D-Glyceraldehyde 3-phosphate <=> Glycerone phosphate (R01015, EC 5.3.1.1). Catalysed by triosephosphate isomerase (TIM): tpiA (KUM42_02665).
6) D-Glyceraldehyde 3-phosphate <=> 3-Phospho-D-glyceroyl phosphate. D-Glyceraldehyde 3-phosphate + Orthophosphate + NAD+ <=> 3-Phospho-D-glyceroyl phosphate + NADH + H+ (R01061, EC 1.2.1.12). Catalysed by glyceraldehyde 3-phosphate dehydrogenase (phosphorylating): gap (KUM42_02675).
7) 3-Phospho-D-glyceroyl phosphate <=> 3-Phospho-D-glycerate. ATP + 3-Phospho-D-glycerate <=> ADP + 3-Phospho-D-glyceroyl phosphate (R01512, EC 2.7.2.3). Catalysed by phosphoglycerate kinase: KUM42_02670.
8) 3-Phospho-D-glycerate <=> 2-Phospho-D-glycerate. 2-Phospho-D-glycerate <=> 3-Phospho-D-glycerate (R01518, EC 5.4.2.11). Catalysed by 2,3-bisphosphoglycerate-dependent phosphoglycerate mutase: KUM42_07770; 2,3-bisphosphoglycerate-dependent phosphoglycerate mutase: KUM42_12975.
9) 2-Phospho-D-glycerate <=> Phosphoenolpyruvate. 2-Phospho-D-glycerate <=> Phosphoenolpyruvate + H2O (R00658, EC 4.2.1.11). Catalysed by enolase 1/2/3: eno (KUM42_14195).
10) Phosphoenolpyruvate <=> Pyruvate. ATP + Pyruvate <=> ADP + Phosphoenolpyruvate (R00200, EC 2.7.1.40). Catalysed by pyruvate kinase: pyk (KUM42_18870).

Valine/isoleucine biosynthesis, pyruvate => valine / 2-oxobutanoate => isoleucine (module M00019, complete in this genome)
1) Pyruvate <=> (S)-2-Acetolactate. (S)-2-Acetolactate + CO2 <=> 2 Pyruvate (R00226, EC 2.2.1.6). Catalysed by acetolactate synthase I/III small subunit: ilvN (KUM42_05350).
2) (S)-2-Acetolactate <=> 3-Hydroxy-3-methyl-2-oxobutanoic acid (R05071, EC 1.1.1.86). Catalysed by ketol-acid reductoisomerase: ilvC (KUM42_05345).
3) 3-Hydroxy-3-methyl-2-oxobutanoic acid => (R)-2,3-Dihydroxy-3-methylbutanoate. (R)-2,3-Dihydroxy-3-methylbutanoate + NADP+ <=> 3-Hydroxy-3-methyl-2-oxobutanoic acid + NADPH + H+ (R04440, EC 1.1.1.86). Catalysed by ketol-acid reductoisomerase: ilvC.
* Alternative to steps 2-3: (S)-2-Acetolactate => (R)-2,3-Dihydroxy-3-methylbutanoate. (R)-2,3-Dihydroxy-3-methylbutanoate + NADP+ <=> (S)-2-Acetolactate + NADPH + H+ (R04439, EC 1.1.1.86). Catalysed by ketol-acid reductoisomerase: ilvC.
4) (R)-2,3-Dihydroxy-3-methylbutanoate <=> 3-Methyl-2-oxobutanoic acid. (R)-2,3-Dihydroxy-3-methylbutanoate <=> 3-Methyl-2-oxobutanoic acid + H2O (R04441, EC 4.2.1.9). Catalysed by dihydroxy-acid dehydratase: ilvD (KUM42_05370).
5) 3-Methyl-2-oxobutanoic acid <=> L-Valine. Reaction R01214.
6) New starting compound: 2-Oxobutanoate <=> (S)-2-Aceto-2-hydroxybutanoate. Pyruvate + 2-Oxobutanoate <=> (S)-2-Aceto-2-hydroxybutanoate + CO2 (R08648, EC 2.2.1.6). Catalysed by acetolactate synthase I/III small subunit: ilvN.
7) (S)-2-Aceto-2-hydroxybutanoate <=> (R)-3-Hydroxy-3-methyl-2-oxopentanoate (R05069, EC 1.1.1.86). Catalysed by ketol-acid reductoisomerase: ilvC.
8) (R)-3-Hydroxy-3-methyl-2-oxopentanoate => (R)-2,3-Dihydroxy-3-methylpentanoate. (R)-2,3-Dihydroxy-3-methylpentanoate + NADP+ <=> (R)-3-Hydroxy-3-methyl-2-oxopentanoate + NADPH + H+ (R05068, EC 1.1.1.86). Catalysed by ketol-acid reductoisomerase: ilvC.
9) (R)-2,3-Dihydroxy-3-methylpentanoate <=> (S)-3-Methyl-2-oxopentanoic acid. (R)-2,3-Dihydroxy-3-methylpentanoate <=> (S)-3-Methyl-2-oxopentanoic acid + H2O (R05070, EC 4.2.1.9). Catalysed by dihydroxy-acid dehydratase: ilvD.
10) (S)-3-Methyl-2-oxopentanoic acid <=> L-Isoleucine. Reaction R02199.

Histidine biosynthesis, PRPP => histidine (module M00026, complete in this genome)
1) 5-Phospho-alpha-D-ribose 1-diphosphate <=> 1-(5-Phospho-D-ribosyl)-ATP. 1-(5-Phospho-D-ribosyl)-ATP + Diphosphate <=> ATP + 5-Phospho-alpha-D-ribose 1-diphosphate (R01071, EC 2.4.2.17). Catalysed by ATP phosphoribosyltransferase: KUM42_19425.
2) 1-(5-Phospho-D-ribosyl)-ATP <=> Phosphoribosyl-AMP. 1-(5-Phospho-D-ribosyl)-ATP + H2O <=> Phosphoribosyl-AMP + Diphosphate (R04035, EC 3.6.1.31). Catalysed by phosphoribosyl-ATP pyrophosphohydrolase: KUM42_19420.
3) Phosphoribosyl-AMP <=> 5-(5-Phospho-D-ribosylaminoformimino)-1-(5-phosphoribosyl)-imidazole-4-carboxamide. Phosphoribosyl-AMP + H2O <=> 5-(5-Phospho-D-ribosylaminoformimino)-1-(5-phosphoribosyl)-imidazole-4-carboxamide (R04037, EC 3.5.4.19). Catalysed by phosphoribosyl-AMP cyclohydrolase: hisI (KUM42_18825).
4) 5-(5-Phospho-D-ribosylaminoformimino)-1-(5-phosphoribosyl)-imidazole-4-carboxamide <=> N-(5'-Phospho-D-1'-ribulosylformimino)-5-amino-1-(5''-phospho-D-ribosyl)-4-imidazolecarboxamide (R04640, EC 5.3.1.16). Catalysed by phosphoribosyl isomerase A: priA (KUM42_18755).
5) N-(5'-Phospho-D-1'-ribulosylformimino)-5-amino-1-(5''-phospho-D-ribosyl)-4-imidazolecarboxamide <=> D-erythro-1-(Imidazol-4-yl)glycerol 3-phosphate. N-(5'-Phospho-D-1'-ribulosylformimino)-5-amino-1-(5''-phospho-D-ribosyl)-4-imidazolecarboxamide + L-Glutamine <=> D-erythro-1-(Imidazol-4-yl)glycerol 3-phosphate + 1-(5'-Phosphoribosyl)-5-amino-4-imidazolecarboxamide + L-Glutamate (R04558, EC 4.3.2.10). Catalysed by imidazole glycerol-phosphate synthase subunit HisF: hisF (KUM42_18765); imidazole glycerol-phosphate synthase subunit HisH: hisH (KUM42_18730).
6) D-erythro-1-(Imidazol-4-yl)glycerol 3-phosphate <=> 3-(Imidazol-4-yl)-2-oxopropyl phosphate. D-erythro-1-(Imidazol-4-yl)glycerol 3-phosphate <=> 3-(Imidazol-4-yl)-2-oxopropyl phosphate + H2O (R03457, EC 4.2.1.19). Catalysed by imidazoleglycerol-phosphate dehydratase: hisB (KUM42_18705).
7) 3-(Imidazol-4-yl)-2-oxopropyl phosphate <=> L-Histidinol phosphate. Reaction R03243.
8) L-Histidinol phosphate <=> L-Histidinol. L-Histidinol phosphate + H2O <=> L-Histidinol + Orthophosphate (R03013, EC 3.1.3.15). Catalysed by histidinol-phosphatase (PHP family): KUM42_11160; histidinol-phosphatase: hisN (KUM42_05920).
9) L-Histidinol <=> L-Histidinal. L-Histidinol + NAD+ <=> L-Histidinal + NADH + H+ (R03012, EC 1.1.1.23). Catalysed by histidinol dehydrogenase: hisD (KUM42_18695).
10) L-Histidinal <=> L-Histidine. L-Histidinal + H2O + NAD+ <=> L-Histidine + NADH + H+ (R01163, EC 1.1.1.23). Catalysed by histidinol dehydrogenase: hisD.

Lysine biosynthesis, succinyl-DAP pathway, aspartate => lysine (module M00016, complete in this genome)
1) L-Aspartate <=> 4-Phospho-L-aspartate. ATP + L-Aspartate <=> ADP + 4-Phospho-L-aspartate (R00480, EC 2.7.2.4). Catalysed by aspartate kinase: KUM42_12555.
2) 4-Phospho-L-aspartate <=> L-Aspartate 4-semialdehyde. Reaction R02291.
3) L-Aspartate 4-semialdehyde <=> (2S,4S)-4-Hydroxy-2,3,4,5-tetrahydrodipicolinate. L-Aspartate 4-semialdehyde + Pyruvate <=> (2S,4S)-4-Hydroxy-2,3,4,5-tetrahydrodipicolinate + H2O (R10147, EC 4.3.3.7). Catalysed by 4-hydroxy-tetrahydrodipicolinate synthase: dapA (KUM42_04725).
4) (2S,4S)-4-Hydroxy-2,3,4,5-tetrahydrodipicolinate <=> 2,3,4,5-Tetrahydrodipicolinate. 2,3,4,5-Tetrahydrodipicolinate + NAD+ + H2O <=> (2S,4S)-4-Hydroxy-2,3,4,5-tetrahydrodipicolinate + NADH + H+ (R04198, EC 1.17.1.8). Catalysed by 4-hydroxy-tetrahydrodipicolinate reductase: dapB (KUM42_04775). Alternatively: 2,3,4,5-Tetrahydrodipicolinate + NADP+ + H2O <=> (2S,4S)-4-Hydroxy-2,3,4,5-tetrahydrodipicolinate + NADPH + H+ (R04199, EC 1.17.1.8). Catalysed by 4-hydroxy-tetrahydrodipicolinate reductase: dapB.
5) 2,3,4,5-Tetrahydrodipicolinate <=> N-Succinyl-2-L-amino-6-oxoheptanedioate. Succinyl-CoA + 2,3,4,5-Tetrahydrodipicolinate + H2O <=> CoA + N-Succinyl-2-L-amino-6-oxoheptanedioate (R04365, EC 2.3.1.117). Catalysed by 2,3,4,5-tetrahydropyridine-2,6-dicarboxylate N-succinyltransferase: dapD (KUM42_15055).
6) N-Succinyl-2-L-amino-6-oxoheptanedioate <=> N-Succinyl-LL-2,6-diaminoheptanedioate. N-Succinyl-LL-2,6-diaminoheptanedioate + 2-Oxoglutarate <=> N-Succinyl-2-L-amino-6-oxoheptanedioate + L-Glutamate (R04475, EC 2.6.1.17). Catalysed by acetylornithine/N-succinyldiaminopimelate aminotransferase: KUM42_19980.
7) N-Succinyl-LL-2,6-diaminoheptanedioate <=> LL-2,6-Diaminoheptanedioate. Reaction R02734.
8) LL-2,6-Diaminoheptanedioate <=> meso-2,6-Diaminoheptanedioate (R02735, EC 5.1.1.7). Catalysed by diaminopimelate epimerase: dapF (KUM42_04505).
9) meso-2,6-Diaminoheptanedioate <=> L-Lysine. meso-2,6-Diaminoheptanedioate <=> L-Lysine + CO2 (R00451, EC 4.1.1.20). Catalysed by diaminopimelate decarboxylase: lysA (KUM42_05740).

C5 isoprenoid biosynthesis, non-mevalonate pathway (module M00096, complete in this genome)
1) D-Glyceraldehyde 3-phosphate + Pyruvate <=> 1-Deoxy-D-xylulose 5-phosphate. Pyruvate + D-Glyceraldehyde 3-phosphate <=> 1-Deoxy-D-xylulose 5-phosphate + CO2 (R05636, EC 2.2.1.7). Catalysed by 1-deoxy-D-xylulose-5-phosphate synthase: dxs (KUM42_03090).
2) 1-Deoxy-D-xylulose 5-phosphate <=> 2-C-Methyl-D-erythritol 4-phosphate. 2-C-Methyl-D-erythritol 4-phosphate + NADP+ <=> 1-Deoxy-D-xylulose 5-phosphate + NADPH + H+ (R05688, EC 1.1.1.267). Catalysed by 1-deoxy-D-xylulose-5-phosphate reductoisomerase: dxr (KUM42_04895).
3) 2-C-Methyl-D-erythritol 4-phosphate <=> 4-(Cytidine 5'-diphospho)-2-C-methyl-D-erythritol. 2-C-Methyl-D-erythritol 4-phosphate + CTP <=> 4-(Cytidine 5'-diphospho)-2-C-methyl-D-erythritol + Diphosphate (R05633, EC 2.7.7.60). Catalysed by 2-C-methyl-D-erythritol 4-phosphate cytidylyltransferase: ispD (KUM42_13375).
4) 4-(Cytidine 5'-diphospho)-2-C-methyl-D-erythritol <=> 2-Phospho-4-(cytidine 5'-diphospho)-2-C-methyl-D-erythritol. 4-(Cytidine 5'-diphospho)-2-C-methyl-D-erythritol + ATP <=> 2-Phospho-4-(cytidine 5'-diphospho)-2-C-methyl-D-erythritol + ADP (R05634, EC 2.7.1.148). Catalysed by 4-diphosphocytidyl-2-C-methyl-D-erythritol kinase: KUM42_14070.
5) 2-Phospho-4-(cytidine 5'-diphospho)-2-C-methyl-D-erythritol <=> 2-C-Methyl-D-erythritol 2,4-cyclodiphosphate. 2-Phospho-4-(cytidine 5'-diphospho)-2-C-methyl-D-erythritol <=> 2-C-Methyl-D-erythritol 2,4-cyclodiphosphate + CMP (R05637, EC 4.6.1.12). Catalysed by 2-C-methyl-D-erythritol 2,4-cyclodiphosphate synthase: ispF (KUM42_13380).
6) 2-C-Methyl-D-erythritol 2,4-cyclodiphosphate <=> 1-Hydroxy-2-methyl-2-butenyl 4-diphosphate. 2-C-Methyl-D-erythritol 2,4-cyclodiphosphate + 2 Reduced ferredoxin <=> 1-Hydroxy-2-methyl-2-butenyl 4-diphosphate + H2O + 2 Oxidized ferredoxin (R08689, EC 1.17.7.1). Catalysed by (E)-4-hydroxy-3-methylbut-2-enyl-diphosphate synthase: ispG (KUM42_04885). Alternatively: 1-Hydroxy-2-methyl-2-butenyl 4-diphosphate + H2O + Oxidized flavodoxin <=> 2-C-Methyl-D-erythritol 2,4-cyclodiphosphate + Reduced flavodoxin (R10859, EC 1.17.7.3). Catalysed by (E)-4-hydroxy-3-methylbut-2-enyl-diphosphate synthase: ispG.
7) 1-Hydroxy-2-methyl-2-butenyl 4-diphosphate <=> Isopentenyl diphosphate. Reaction R05884.
8) Isopentenyl diphosphate <=> Dimethylallyl diphosphate (R01123, EC 5.3.3.2). Catalysed by isopentenyl-diphosphate Delta-isomerase: idi (KUM42_16460).

Cobalamin biosynthesis, cobyrinate a,c-diamide => cobalamin (module M00122, complete in this genome)
1) Cob(II)yrinate a,c diamide <=> Adenosyl cobyrinate a,c diamide. 2 ATP + 2 Cob(II)yrinate a,c diamide + [Reduced NADPH---hemoprotein reductase] <=> 2 Triphosphate + 2 Adenosyl cobyrinate a,c diamide + [Oxidized NADPH---hemoprotein reductase] (R12184, EC 2.5.1.17). Catalysed by cob(I)alamin adenosyltransferase: cobO (KUM42_12755).
2) Adenosyl cobyrinate a,c diamide <=> Adenosyl cobyrinate hexaamide. Reaction R05225.
3) Adenosyl cobyrinate hexaamide <=> Adenosyl cobinamide. Reaction R07302.
4) Adenosyl cobinamide <=> Adenosyl cobinamide phosphate. Adenosyl cobinamide + ATP <=> Adenosyl cobinamide phosphate + ADP (R05221, EC 2.7.1.156). Catalysed by adenosylcobinamide kinase / adenosylcobinamide-phosphate guanylyltransferase: cobU (KUM42_12970). Alternatively: Adenosyl cobinamide + GTP <=> Adenosyl cobinamide phosphate + GDP (R06558, EC 2.7.1.156). Catalysed by adenosylcobinamide kinase / adenosylcobinamide-phosphate guanylyltransferase: cobU.
5) Adenosyl cobinamide phosphate <=> Adenosine-GDP-cobinamide. Adenosyl cobinamide phosphate + GTP <=> Adenosine-GDP-cobinamide + Diphosphate (R05222, EC 2.7.7.62). Catalysed by adenosylcobinamide kinase / adenosylcobinamide-phosphate guanylyltransferase: cobU.
6) New starting compound: Dimethylbenzimidazole <=> N1-(5-Phospho-alpha-D-ribosyl)-5,6-dimethylbenzimidazole. Nicotinate D-ribonucleotide + Dimethylbenzimidazole <=> Nicotinate + N1-(5-Phospho-alpha-D-ribosyl)-5,6-dimethylbenzimidazole + H+ (R04148, EC 2.4.2.21). Catalysed by nicotinate-nucleotide--dimethylbenzimidazole phosphoribosyltransferase: bluB (KUM42_10180).
7) N1-(5-Phospho-alpha-D-ribosyl)-5,6-dimethylbenzimidazole <=> alpha-Ribazole. Reaction R04594.
8) Adenosine-GDP-cobinamide + alpha-Ribazole <=> Cobamide coenzyme. Cobamide coenzyme + GMP <=> Adenosine-GDP-cobinamide + alpha-Ribazole (R05223, EC 2.7.8.26). Catalysed by adenosylcobinamide-GDP ribazoletransferase: KUM42_12965.

Ornithine biosynthesis, glutamate => ornithine (module M00028, complete in this genome)
1) L-Glutamate <=> N-Acetyl-L-glutamate. Acetyl-CoA + L-Glutamate <=> CoA + N-Acetyl-L-glutamate (R00259, EC 2.3.1.1). Catalysed by glutamate N-acetyltransferase / amino-acid N-acetyltransferase: argJ (KUM42_19970).
2) N-Acetyl-L-glutamate <=> N-Acetyl-L-glutamate 5-phosphate. ATP + N-Acetyl-L-glutamate <=> ADP + N-Acetyl-L-glutamate 5-phosphate (R02649, EC 2.7.2.8). Catalysed by acetylglutamate kinase: argB (KUM42_19975).
3) N-Acetyl-L-glutamate 5-phosphate <=> N-Acetyl-L-glutamate 5-semialdehyde. N-Acetyl-L-glutamate 5-semialdehyde + Orthophosphate + NADP+ <=> N-Acetyl-L-glutamate 5-phosphate + NADPH + H+ (R03443, EC 1.2.1.38). Catalysed by N-acetyl-gamma-glutamyl-phosphate reductase: argC (KUM42_19965).
4) N-Acetyl-L-glutamate 5-semialdehyde <=> N-Acetylornithine. N-Acetylornithine + 2-Oxoglutarate <=> N-Acetyl-L-glutamate 5-semialdehyde + L-Glutamate (R02283, EC 2.6.1.11). Catalysed by acetylornithine/N-succinyldiaminopimelate aminotransferase: KUM42_19980.
5) N-Acetylornithine <=> L-Ornithine. N-Acetylornithine + L-Glutamate <=> L-Ornithine + N-Acetyl-L-glutamate (R02282, EC 2.3.1.35). Catalysed by glutamate N-acetyltransferase / amino-acid N-acetyltransferase: argJ.

Pyrimidine ribonucleotide biosynthesis, UMP => UDP/UTP,CDP/CTP (module M00052, complete in this genome)
1) UMP <=> UDP. ATP + UMP <=> ADP + UDP (R00158, EC 2.7.4.22). Catalysed by uridylate kinase: pyrH (KUM42_04955).
2) UDP <=> UTP. ATP + UDP <=> ADP + UTP (R00156, EC 2.7.4.6). Catalysed by nucleoside-diphosphate kinase: ndk (KUM42_16995).
3) UTP <=> CTP. ATP + UTP + Ammonia <=> ADP + Orthophosphate + CTP (R00571, EC 6.3.4.2). Catalysed by CTP synthase: KUM42_00100. Alternatively: ATP + UTP + L-Glutamine + H2O <=> ADP + Orthophosphate + CTP + L-Glutamate (R00573, EC 6.3.4.2). Catalysed by CTP synthase: KUM42_00100.
4) CTP <=> CDP. ATP + CDP <=> ADP + CTP (R00570, EC 2.7.4.6). Catalysed by nucleoside-diphosphate kinase: ndk.

Citrate cycle, second carbon oxidation, 2-oxoglutarate => oxaloacetate (module M00011, complete in this genome)
1) 2-Oxoglutarate + Enzyme N6-(lipoyl)lysine => [Dihydrolipoyllysine-residue succinyltransferase] S-succinyldihydrolipoyllysine. Reaction R00621 then R03316 or R01700.
2) [Dihydrolipoyllysine-residue succinyltransferase] S-succinyldihydrolipoyllysine => Succinyl-CoA + Enzyme N6-(dihydrolipoyl)lysine. Reaction R02570.
3) Enzyme N6-(dihydrolipoyl)lysine <=> Enzyme N6-(lipoyl)lysine. Enzyme N6-(dihydrolipoyl)lysine + NAD+ <=> Enzyme N6-(lipoyl)lysine + NADH + H+ (R07618, EC 1.8.1.4). Catalysed by dihydrolipoyl dehydrogenase: lpdA (KUM42_18125).
4) Succinyl-CoA <=> Succinate. ATP + Succinate + CoA <=> ADP + Orthophosphate + Succinyl-CoA (R00405, EC 6.2.1.5). Catalysed by succinyl-CoA synthetase alpha subunit: sucD (KUM42_06905); succinyl-CoA synthetase beta subunit: sucC (KUM42_06910).
5) Succinate <=> Fumarate. Quinone + Succinate <=> Hydroquinone + Fumarate (R02164, EC 1.3.5.1). Catalysed by succinate dehydrogenase flavoprotein subunit: KUM42_14885.
6) Fumarate <=> (S)-Malate. Reaction R01082.
7) (S)-Malate <=> Oxaloacetate. (S)-Malate + NAD+ <=> Oxaloacetate + NADH + H+ (R00342, EC 1.1.1.37). Catalysed by malate dehydrogenase: mdh (KUM42_06865). Alternatively: (S)-Malate + Quinone <=> Oxaloacetate + Hydroquinone (R00361, EC 1.1.5.4). Catalysed by malate dehydrogenase (quinone): mqo (KUM42_18655).

Pentose phosphate pathway, oxidative phase, glucose-6P => ribulose-5P (module M00006, complete in this genome)
1) beta-D-Glucose 6-phosphate <=> D-Glucono-1,5-lactone 6-phosphate. beta-D-Glucose 6-phosphate + NADP+ <=> D-Glucono-1,5-lactone 6-phosphate + NADPH + H+ (R02736, EC 1.1.1.363, 1.1.1.49). Catalysed by glucose-6-phosphate 1-dehydrogenase: KUM42_13525. Alternatively: beta-D-Glucose 6-phosphate + NAD+ <=> D-Glucono-1,5-lactone 6-phosphate + NADH + H+ (R10907, EC 1.1.1.363). Catalysed by glucose-6-phosphate 1-dehydrogenase: KUM42_13525.
2) D-Glucono-1,5-lactone 6-phosphate <=> 6-Phospho-D-gluconate. D-Glucono-1,5-lactone 6-phosphate + H2O <=> 6-Phospho-D-gluconate (R02035, EC 3.1.1.31). Catalysed by 6-phosphogluconolactonase: pgl (KUM42_02645).
3) 6-Phospho-D-gluconate <=> D-Ribulose 5-phosphate. 6-Phospho-D-gluconate + NADP+ <=> D-Ribulose 5-phosphate + CO2 + NADPH + H+ (R01528, EC 1.1.1.44). Catalysed by 6-phosphogluconate dehydrogenase: gnd (KUM42_10455), gndA (KUM42_16345). Alternatively: 6-Phospho-D-gluconate + NAD+ <=> D-Ribulose 5-phosphate + CO2 + NADH + H+ (R10221, EC 1.1.1.343). Catalysed by 6-phosphogluconate dehydrogenase: gnd, gndA.

Pentose phosphate pathway, non-oxidative phase, fructose-6P => ribose-5P (module M00007, complete in this genome)
1) D-Fructose 6-phosphate + D-Glyceraldehyde 3-phosphate <=> D-Erythrose 4-phosphate + D-Xylulose 5-phosphate (R01067, EC 2.2.1.1). Catalysed by transketolase: tkt (KUM42_02625).
2) D-Erythrose 4-phosphate + D-Fructose 6-phosphate <=> Sedoheptulose 7-phosphate + D-Glyceraldehyde 3-phosphate. Sedoheptulose 7-phosphate + D-Glyceraldehyde 3-phosphate <=> D-Erythrose 4-phosphate + D-Fructose 6-phosphate (R08575, EC 2.2.1.2). Catalysed by transaldolase: tal (KUM42_02630).
3) Sedoheptulose 7-phosphate + D-Glyceraldehyde 3-phosphate <=> D-Ribose 5-phosphate + D-Xylulose 5-phosphate (R01641, EC 2.2.1.1). Catalysed by transketolase: tkt.
4) D-Xylulose 5-phosphate <=> D-Ribulose 5-phosphate. D-Ribulose 5-phosphate <=> D-Xylulose 5-phosphate (R01529, EC 5.1.3.1). Catalysed by ribulose-phosphate 3-epimerase: rpe (KUM42_19395).
5) D-Ribulose 5-phosphate <=> D-Ribose 5-phosphate. Reaction R01056.

Purine degradation, xanthine => urea (module M00546, complete in this genome)
1) Xanthine <=> Urate. Reaction R02103 or R02107.
2) Urate <=> 5-Hydroxyisourate. Urate + Oxygen + H2O <=> 5-Hydroxyisourate + Hydrogen peroxide (R02106, EC 1.7.3.3). Catalysed by urate oxidase: pucL (KUM42_10990).
3) 5-Hydroxyisourate <=> 5-Hydroxy-2-oxo-4-ureido-2,5-dihydro-1H-imidazole-5-carboxylate. 5-Hydroxyisourate + H2O <=> 5-Hydroxy-2-oxo-4-ureido-2,5-dihydro-1H-imidazole-5-carboxylate (R06601, EC 3.5.2.17). Catalysed by 5-hydroxyisourate hydrolase: uraH (KUM42_10995).
4) 5-Hydroxy-2-oxo-4-ureido-2,5-dihydro-1H-imidazole-5-carboxylate <=> (S)-Allantoin. Reaction R06604.
5) (S)-Allantoin <=> Allantoate. (S)-Allantoin + H2O <=> Allantoate (R02425, EC 3.5.2.5). Catalysed by allantoinase: allB (KUM42_11220).
6) Allantoate <=> Urea. Allantoate + H2O <=> (S)-Ureidoglycolate + Urea (R02422, EC 3.5.3.4). Catalysed by allantoicase: alc (KUM42_11230).

Glycine cleavage system (module M00621, complete in this genome)
1) Glycine + Lipoylprotein <=> [Protein]-S8-aminomethyldihydrolipoyllysine + CO2 (R03425, EC 1.4.4.2). Catalysed by glycine cleavage system P protein (glycine dehydrogenase): gcvP (KUM42_00440).
2) [Protein]-S8-aminomethyldihydrolipoyllysine + Tetrahydrofolate <=> Dihydrolipoylprotein + 5,10-Methylenetetrahydrofolate + Ammonia (R04125, EC 2.1.2.10). Catalysed by glycine cleavage system T protein (aminomethyltransferase): gcvT (KUM42_18140).
3) Dihydrolipoylprotein <=> Lipoylprotein. Dihydrolipoylprotein + NAD+ <=> Lipoylprotein + NADH + H+ (R03815, EC 1.8.1.4). Catalysed by dihydrolipoyl dehydrogenase: lpdA.
4) From the substrate of step 2: Glycine + Tetrahydrofolate <=> Ammonia + 5,10-Methylenetetrahydrofolate. Glycine + Tetrahydrofolate + NAD+ <=> 5,10-Methylenetetrahydrofolate + Ammonia + CO2 + NADH + H+ (R01221, EC 1.4.1.27). Catalysed by glycine cleavage system P protein (glycine dehydrogenase): gcvP; dihydrolipoyl dehydrogenase: lpdA; glycine cleavage system T protein (aminomethyltransferase): gcvT; glycine cleavage system H protein: gcvH (KUM42_00415).

Leucine biosynthesis, 2-oxoisovalerate => 2-oxoisocaproate (module M00432, complete in this genome)
1) 3-Methyl-2-oxobutanoic acid + Acetyl-CoA <=> alpha-Isopropylmalate. alpha-Isopropylmalate + CoA <=> Acetyl-CoA + 3-Methyl-2-oxobutanoic acid + H2O (R01213, EC 2.3.3.13). Catalysed by 2-isopropylmalate synthase: cimA (KUM42_05320), leuA (KUM42_12540).
2) alpha-Isopropylmalate => (2R,3S)-3-Isopropylmalate. alpha-Isopropylmalate <=> 2-Isopropylmaleate + H2O (R03968, EC 4.2.1.33). Catalysed by 3-isopropylmalate/(R)-2-methylmalate dehydratase large subunit: leuC (KUM42_05265); 3-isopropylmalate/(R)-2-methylmalate dehydratase small subunit: leuD (KUM42_05260). Then: (2R,3S)-3-Isopropylmalate <=> 2-Isopropylmaleate + H2O (R04001, EC 4.2.1.33). Catalysed by 3-isopropylmalate/(R)-2-methylmalate dehydratase large subunit: leuC; 3-isopropylmalate/(R)-2-methylmalate dehydratase small subunit: leuD.
3) (2R,3S)-3-Isopropylmalate <=> 4-Methyl-2-oxopentanoate. (2R,3S)-3-Isopropylmalate + NAD+ <=> (2S)-2-Isopropyl-3-oxosuccinate + NADH + H+ (R04426, EC 1.1.1.85). Catalysed by 3-isopropylmalate dehydrogenase: KUM42_05325. Then: 4-Methyl-2-oxopentanoate + CO2 <=> (2S)-2-Isopropyl-3-oxosuccinate (R01652). Non-enzymatic.

Lipoic acid biosynthesis, plants and bacteria, octanoyl-ACP => dihydrolipoyl-E2/H (module M00881, complete in this genome)
1) Octanoyl-[acp] <=> [Lipoyl-carrier protein E2]-N6-octanoyl-L-lysine. Octanoyl-[acp] + Lipoyl-carrier protein E2 <=> [Lipoyl-carrier protein E2]-N6-octanoyl-L-lysine + Acyl-carrier protein (R12427, EC 2.3.1.181). Catalysed by lipoyl(octanoyl) transferase: lipB (KUM42_18095).
2) [Lipoyl-carrier protein E2]-N6-octanoyl-L-lysine <=> Enzyme N6-(dihydrolipoyl)lysine. [Lipoyl-carrier protein E2]-N6-octanoyl-L-lysine + [Fe-S] cluster scaffold protein carrying a [4Fe-4S]2+ cluster + 2 S-Adenosyl-L-methionine + 2 Reduced [2Fe-2S] ferredoxin + 8 H+ <=> Enzyme N6-(dihydrolipoyl)lysine + [Fe-S] cluster scaffold protein + 2 Hydrogen sulfide + 4 Fe2+ + 2 L-Methionine + 2 5'-Deoxyadenosine + 2 Oxidized [2Fe-2S] ferredoxin (R12423, EC 2.8.1.8). Catalysed by lipoyl synthase: lipA (KUM42_18060).
3) From the substrate of step 1: Octanoyl-[acp] <=> [Glycine cleavage system H]-N6-octanoyl-L-lysine. Octanoyl-[acp] + Glycine cleavage system H <=> [Glycine cleavage system H]-N6-octanoyl-L-lysine + Acyl-carrier protein (R12428, EC 2.3.1.181). Catalysed by lipoyl(octanoyl) transferase: lipB.
4) [Glycine cleavage system H]-N6-octanoyl-L-lysine <=> Dihydrolipoylprotein. [Glycine cleavage system H]-N6-octanoyl-L-lysine + [Fe-S] cluster scaffold protein carrying a [4Fe-4S]2+ cluster + 2 S-Adenosyl-L-methionine + 2 Reduced [2Fe-2S] ferredoxin + 8 H+ <=> Dihydrolipoylprotein + [Fe-S] cluster scaffold protein + 2 Hydrogen sulfide + 4 Fe2+ + 2 L-Methionine + 2 5'-Deoxyadenosine + 2 Oxidized [2Fe-2S] ferredoxin (R12424, EC 2.8.1.8). Catalysed by lipoyl synthase: lipA.

UDP-GlcNAc biosynthesis, prokaryotes, Fru-6P => UDP-GlcNAc (module M00909, complete in this genome)
1) D-Fructose 6-phosphate <=> D-Glucosamine 6-phosphate. L-Glutamine + D-Fructose 6-phosphate <=> L-Glutamate + D-Glucosamine 6-phosphate (R00768, EC 2.6.1.16). Catalysed by glutamine---fructose-6-phosphate transaminase (isomerizing): glmS (KUM42_05450), glmS (KUM42_07080).
2) D-Glucosamine 6-phosphate <=> alpha-D-Glucosamine 1-phosphate. alpha-D-Glucosamine 1-phosphate <=> D-Glucosamine 6-phosphate (R02060, EC 5.4.2.10). Catalysed by phosphoglucosamine mutase: glmM (KUM42_07085).
3) alpha-D-Glucosamine 1-phosphate <=> N-Acetyl-alpha-D-glucosamine 1-phosphate. Acetyl-CoA + alpha-D-Glucosamine 1-phosphate <=> CoA + N-Acetyl-alpha-D-glucosamine 1-phosphate (R05332, EC 2.3.1.157). Catalysed by bifunctional UDP-N-acetylglucosamine pyrophosphorylase / glucosamine-1-phosphate N-acetyltransferase: glmU (KUM42_14080).
4) N-Acetyl-alpha-D-glucosamine 1-phosphate <=> UDP-N-acetyl-alpha-D-glucosamine. UTP + N-Acetyl-alpha-D-glucosamine 1-phosphate <=> Diphosphate + UDP-N-acetyl-alpha-D-glucosamine (R00416, EC 2.7.7.23). Catalysed by bifunctional UDP-N-acetylglucosamine pyrophosphorylase / glucosamine-1-phosphate N-acetyltransferase: glmU.

C10-C20 isoprenoid biosynthesis, bacteria (module M00364, complete in this genome)
1) Dimethylallyl diphosphate + Isopentenyl diphosphate <=> Geranyl diphosphate. Dimethylallyl diphosphate + Isopentenyl diphosphate <=> Diphosphate + Geranyl diphosphate (R01658, EC 2.5.1.1). Catalysed by geranylgeranyl diphosphate synthase, type I: KUM42_18360.
2) Geranyl diphosphate + Isopentenyl diphosphate <=> trans,trans-Farnesyl diphosphate. Geranyl diphosphate + Isopentenyl diphosphate <=> Diphosphate + trans,trans-Farnesyl diphosphate (R02003, EC 2.5.1.10). Catalysed by geranylgeranyl diphosphate synthase, type I: KUM42_18360.
3) trans,trans-Farnesyl diphosphate + Isopentenyl diphosphate <=> Geranylgeranyl diphosphate. trans,trans-Farnesyl diphosphate + Isopentenyl diphosphate <=> Diphosphate + Geranylgeranyl diphosphate (R02061, EC 2.5.1.29). Catalysed by geranylgeranyl diphosphate synthase, type I: KUM42_18360.

Citrate cycle, first carbon oxidation, oxaloacetate => 2-oxoglutarate (module M00010, complete in this genome)
1) Oxaloacetate + Acetyl-CoA <=> Citrate. Reaction R00351.
2) Citrate <=> Isocitrate. Reaction R01325 then R01900 or R01324.
3) Isocitrate <=> 2-Oxoglutarate. Isocitrate + NADP+ <=> Oxalosuccinate + NADPH + H+ (R01899, EC 1.1.1.42). Catalysed by isocitrate dehydrogenase: KUM42_06860. Then: Oxalosuccinate <=> 2-Oxoglutarate + CO2 (R00268, EC 1.1.1.42). Catalysed by isocitrate dehydrogenase: KUM42_06860. Alternatively: Isocitrate + NADP+ <=> 2-Oxoglutarate + CO2 + NADPH + H+ (R00267, EC 1.1.1.42). Catalysed by isocitrate dehydrogenase: KUM42_06860.

Coenzyme A biosynthesis, pantothenate => CoA (module M00120, complete in this genome)
1) Pantothenate <=> D-4'-Phosphopantothenate. ATP + Pantothenate <=> ADP + D-4'-Phosphopantothenate (R03018, EC 2.7.1.33). Catalysed by type I pantothenate kinase: coaA (KUM42_00450).
2) D-4'-Phosphopantothenate <=> (R)-4'-Phosphopantothenoyl-L-cysteine. Reaction R04230 or R04231.
3) (R)-4'-Phosphopantothenoyl-L-cysteine <=> Pantetheine 4'-phosphate. Reaction R03269.
4) Pantetheine 4'-phosphate <=> Dephospho-CoA. ATP + Pantetheine 4'-phosphate <=> Diphosphate + Dephospho-CoA (R03035, EC 2.7.7.3). Catalysed by pantetheine-phosphate adenylyltransferase: coaD (KUM42_05165).
5) Dephospho-CoA <=> CoA. ATP + Dephospho-CoA <=> ADP + CoA (R00130, EC 2.7.1.24). Catalysed by dephospho-CoA kinase: coaE (KUM42_19000).

UDP-Glc biosynthesis, Glc => UDP-Glc (module M00549, complete in this genome)
1) alpha-D-Glucose <=> alpha-D-Glucose 6-phosphate. Reaction R01786 (KUM42_02940, KUM42_18285), as in step 1 of module M00001.
2) alpha-D-Glucose 6-phosphate <=> D-Glucose 1-phosphate. D-Glucose 1-phosphate <=> alpha-D-Glucose 6-phosphate (R00959, EC 5.4.2.2). Catalysed by phosphoglucomutase: pgm (KUM42_10160).
3) D-Glucose 1-phosphate <=> UDP-glucose. UTP + D-Glucose 1-phosphate <=> Diphosphate + UDP-glucose (R00289, EC 2.7.7.9). Catalysed by UTP--glucose-1-phosphate uridylyltransferase: KUM42_13990.

Galactose degradation, Leloir pathway, galactose => alpha-D-glucose-1P (module M00632, complete in this genome)
1) D-Galactose <=> alpha-D-Galactose (R10619, EC 5.1.3.3). Catalysed by aldose 1-epimerase: KUM42_10590.
2) alpha-D-Galactose <=> alpha-D-Galactose 1-phosphate. ATP + alpha-D-Galactose <=> ADP + alpha-D-Galactose 1-phosphate (R01092, EC 2.7.1.6). Catalysed by galactokinase: galK (KUM42_05980).
3) alpha-D-Galactose 1-phosphate + UDP-glucose <=> UDP-alpha-D-galactose + D-Glucose 1-phosphate. UDP-glucose + alpha-D-Galactose 1-phosphate <=> D-Glucose 1-phosphate + UDP-alpha-D-galactose (R00955, EC 2.7.7.12). Catalysed by UDPglucose--hexose-1-phosphate uridylyltransferase: galT (KUM42_05985).
4) UDP-alpha-D-galactose <=> UDP-glucose. Reaction R00291.
